AGORA2 Cutibacterium acnes HL046PA2: Pyrimidine catabolism
Organism: Cutibacterium acnes HL046PA2
16 reactions and 17 genes.

reaction | equation | compartment | EC | gene rule | PMID
2DOHMC5DPT: ATP:2-deoxy-5-hydroxymethylcytidine-5-diphosphate phosphotransferase | 2-Deoxy-5-hydroxymethylcytidine-5-diphosphate + ATP <-> 2-Deoxy-5-hydroxymethylcytidine-5-triphosphate + ADP | cytosol | - | WP_002515614.1 | -
DCMPDAi: dCMP deaminase irreversible | dCMP + H2O + H+ -> dUMP + Ammonium | cytosol | - | HMPREF9593_RS10000 | -
NTD1: 5-Nucleotidase (dUMP) | dUMP + H2O -> Deoxyuridine + phosphate | cytosol | 3.1.3.5, 3.1.3.89 | HMPREF9593_RS04155 or HMPREF9593_RS04160 | -
DCTPAH: dCTP aminohydrolase (dUMP-forming) | dCTP + 2 H2O -> dUMP + Ammonium + Diphosphate | cytosol | - | HMPREF9593_RS03675 or WP_002514731.1 | -
DHORDnad: NAD dependent dihydoorotic acid dehydrogenase | (S)-dihydroorotate + NAD+ -> H+ + NADH + Orotate | cytosol | - | 765095.3.1114_10.peg or 765095.3.1115_11.peg | -
DUTPDP: DUTP Diphosphatase | dUTP + H2O -> dUMP + H+ + Diphosphate | cytosol | 3.6.1.-, 3.6.1.23, 3.6.1.9 | (WP_002517815.1 or HMPREF9593_RS05850) or (WP_002516473.1 or HMPREF9593_RS08395) | -
NTD3: 5-Nucleotidase (dCMP) | dCMP + H2O -> Deoxycytidine + phosphate | cytosol | 3.1.3.5, 3.1.3.89 | HMPREF9593_RS04155 or HMPREF9593_RS04160 | -
DCYTD: Deoxycytidine Deaminase | Deoxycytidine + H2O + H+ -> Deoxyuridine + Ammonium | cytosol | 3.5.4.5 | (HMPREF9593_RS03675 or WP_002514731.1) or HMPREF9593_RS03615 | -
NTD4: 5-Nucleotidase (CMP) | CMP + H2O -> Cytidine + phosphate | cytosol | 3.1.3.5, 3.1.3.91 | HMPREF9593_RS04160 or HMPREF9593_RS04155 | -
CYTD: Cytidine Deaminase | Cytidine + H2O + H+ -> Ammonium + Uridine | cytosol | 3.5.4.5 | (HMPREF9593_RS03675 or WP_002514731.1) or HMPREF9593_RS03615 | -
NTD5: 5-Nucleotidase (dTMP) | dTMP + H2O -> phosphate + Thymidine | cytosol | 3.1.3.35, 3.1.3.5, 3.1.3.89 | HMPREF9593_RS04160 or HMPREF9593_RS04155 | -
TMDPP: Thymidine Phosphorylase | phosphate + Thymidine <-> 2-Deoxy-D-ribose 1-phosphate + Thymine | cytosol | 2.4.2.2, 2.4.2.4 | HMPREF9593_RS09415 or WP_002516498.1 | -
r0330: 5, 6-Dihydrothymine:NAD+ Oxidoreductase | H+ + NADH + Thymine -> 5,6-dihydrothymine + NAD+ | cytosol | 1.3.1.1 | WP_073842136.1 | -
UP4GH: P1,P4-Bis(5-nucleosyl)-tetraphosphate nucleotidohydrolase | H2O + P1,P4-Bis(5-uridyl) tetraphosphate; UppppU <-> 2 H+ + UMP + UTP | cytosol | 3.6.1.17 | HMPREF9593_RS09375 | -
NTD2: 5-Nucleotidase (UMP) | H2O + UMP -> phosphate + Uridine | cytosol | 3.1.3.5 | HMPREF9593_RS04160 or HMPREF9593_RS04155 | -
r0236: 5, 6-Dihydrouracil:NAD+ Oxidoreductase | 5,6-dihydrouracil + NAD+ -> H+ + NADH + uracil | cytosol | 1.3.1.1 | WP_073842136.1 | -